Purine metabolism - Agrobacterium sp. 13-2099-1-2
KEGG pathway agrz00230
Organism: Agrobacterium sp. 13-2099-1-2 (Prokaryotes > Bacteria > Alphaproteobacteria > Agrobacterium)
The steps and any description are KEGG's general ones. This genome's genes are matched to them by orthology.
Class: Metabolism > Nucleotide metabolism

De novo purine biosynthesis, PRPP + glutamine => IMP (module M00048, complete in this genome)
1. 5-Phospho-alpha-D-ribose 1-diphosphate + L-Glutamine => 5-Phosphoribosylamine. 5-Phosphoribosylamine + Diphosphate + L-Glutamate <=> L-Glutamine + 5-Phospho-alpha-D-ribose 1-diphosphate + H2O (R01072, EC 2.4.2.14). Catalysed by amidophosphoribosyltransferase: purF (A6U84_03620).
2. 5-Phosphoribosylamine => 5'-Phosphoribosylglycinamide. ATP + 5-Phosphoribosylamine + Glycine <=> ADP + Orthophosphate + 5'-Phosphoribosylglycinamide (R04144, EC 6.3.4.13). Catalysed by phosphoribosylamine---glycine ligase: purD (A6U84_01360).
3. 5'-Phosphoribosylglycinamide => 5'-Phosphoribosyl-N-formylglycinamide. 10-Formyltetrahydrofolate + 5'-Phosphoribosylglycinamide <=> Tetrahydrofolate + 5'-Phosphoribosyl-N-formylglycinamide (R04325, EC 2.1.2.2). Catalysed by phosphoribosylglycinamide formyltransferase 1: purN (A6U84_03905).
4. 5'-Phosphoribosyl-N-formylglycinamide => 2-(Formamido)-N1-(5'-phosphoribosyl)acetamidine. ATP + 5'-Phosphoribosyl-N-formylglycinamide + L-Glutamine + H2O <=> ADP + Orthophosphate + 2-(Formamido)-N1-(5'-phosphoribosyl)acetamidine + L-Glutamate (R04463, EC 6.3.5.3). Catalysed by phosphoribosylformylglycinamidine synthase subunit PurS: purS (A6U84_07190); phosphoribosylformylglycinamidine synthase subunit PurQ / glutaminase: purQ (A6U84_07195); phosphoribosylformylglycinamidine synthase subunit PurL: purL (A6U84_07220).
5. 2-(Formamido)-N1-(5'-phosphoribosyl)acetamidine => Aminoimidazole ribotide. ATP + 2-(Formamido)-N1-(5'-phosphoribosyl)acetamidine <=> ADP + Orthophosphate + Aminoimidazole ribotide (R04208, EC 6.3.3.1). Catalysed by phosphoribosylformylglycinamidine cyclo-ligase: purM (A6U84_03910).
6. Aminoimidazole ribotide => 5-Carboxyamino-1-(5-phospho-D-ribosyl)imidazole. ATP + Aminoimidazole ribotide + HCO3- <=> ADP + Orthophosphate + 5-Carboxyamino-1-(5-phospho-D-ribosyl)imidazole (R07404, EC 6.3.4.18). Catalysed by 5-(carboxyamino)imidazole ribonucleotide synthase: A6U84_17455.
7. 5-Carboxyamino-1-(5-phospho-D-ribosyl)imidazole <=> 1-(5-Phospho-D-ribosyl)-5-amino-4-imidazolecarboxylate (R07405, EC 5.4.99.18). Catalysed by 5-(carboxyamino)imidazole ribonucleotide mutase: purE (A6U84_17450).
8. 1-(5-Phospho-D-ribosyl)-5-amino-4-imidazolecarboxylate <=> 1-(5'-Phosphoribosyl)-5-amino-4-(N-succinocarboxamide)-imidazole. ATP + 1-(5-Phospho-D-ribosyl)-5-amino-4-imidazolecarboxylate + L-Aspartate <=> ADP + Orthophosphate + 1-(5'-Phosphoribosyl)-5-amino-4-(N-succinocarboxamide)-imidazole (R04591, EC 6.3.2.6). Catalysed by phosphoribosylaminoimidazole-succinocarboxamide synthase: A6U84_07185, A6U84_10590.
9. 1-(5'-Phosphoribosyl)-5-amino-4-(N-succinocarboxamide)-imidazole <=> 1-(5'-Phosphoribosyl)-5-amino-4-imidazolecarboxamide. 1-(5'-Phosphoribosyl)-5-amino-4-(N-succinocarboxamide)-imidazole <=> Fumarate + 1-(5'-Phosphoribosyl)-5-amino-4-imidazolecarboxamide (R04559, EC 4.3.2.2). Catalysed by adenylosuccinate lyase: purB (A6U84_07175).
10. 1-(5'-Phosphoribosyl)-5-amino-4-imidazolecarboxamide => 1-(5'-Phosphoribosyl)-5-formamido-4-imidazolecarboxamide. 10-Formyltetrahydrofolate + 1-(5'-Phosphoribosyl)-5-amino-4-imidazolecarboxamide <=> Tetrahydrofolate + 1-(5'-Phosphoribosyl)-5-formamido-4-imidazolecarboxamide (R04560, EC 2.1.2.3). Catalysed by phosphoribosylaminoimidazolecarboxamide formyltransferase / IMP cyclohydrolase: purH (A6U84_11930).
11. 1-(5'-Phosphoribosyl)-5-formamido-4-imidazolecarboxamide <=> IMP. IMP + H2O <=> 1-(5'-Phosphoribosyl)-5-formamido-4-imidazolecarboxamide (R01127, EC 3.5.4.10). Catalysed by phosphoribosylaminoimidazolecarboxamide formyltransferase / IMP cyclohydrolase: purH.

Adenine ribonucleotide degradation, AMP => Urate (module M00958, complete in this genome)
1. AMP => IMP. Reaction R00181. No gene is listed for this step.
2. IMP => Inosine. IMP + H2O <=> Inosine + Orthophosphate (R01126, EC 3.1.3.5). Catalysed by 5'/3'-nucleotidase: surE (A6U84_06510); 5'-nucleotidase / UDP-sugar diphosphatase: A6U84_17530.
3. From the substrate of step 1: AMP => Adenosine. AMP + H2O <=> Adenosine + Orthophosphate (R00183, EC 3.1.3.5). Catalysed by 5'/3'-nucleotidase: surE; 5'-nucleotidase / UDP-sugar diphosphatase: A6U84_17530.
4. Adenosine => Inosine. Adenosine + H2O <=> Inosine + Ammonia (R01560, EC 3.5.4.4). Catalysed by adenosine deaminase: A6U84_12635; purine-nucleoside/S-methyl-5'-thioadenosine phosphorylase / adenosine deaminase: pgeF (A6U84_08840).
5. Inosine <=> Hypoxanthine. Inosine + Orthophosphate <=> Hypoxanthine + alpha-D-Ribose 1-phosphate (R01863, EC 2.4.2.1). Catalysed by purine-nucleoside phosphorylase: A6U84_12610; purine-nucleoside/S-methyl-5'-thioadenosine phosphorylase / adenosine deaminase: pgeF.
6. Hypoxanthine => Xanthine. Hypoxanthine + NAD+ + H2O <=> Xanthine + NADH + H+ (R01768, EC 1.17.1.4). Catalysed by xanthine dehydrogenase YagR molybdenum-binding subunit: A6U84_19805; xanthine dehydrogenase YagS FAD-binding subunit: A6U84_19800; xanthine dehydrogenase small subunit: xdhA (A6U84_09300); xanthine dehydrogenase large subunit: xdhB (A6U84_09305); xanthine dehydrogenase YagT iron-sulfur-binding subunit: paoA (A6U84_19795).
7. Xanthine => Urate. Xanthine + NAD+ + H2O <=> Urate + NADH + H+ (R02103, EC 1.17.1.4). Catalysed by xanthine dehydrogenase YagR molybdenum-binding subunit: A6U84_19805; xanthine dehydrogenase YagS FAD-binding subunit: A6U84_19800; xanthine dehydrogenase small subunit: xdhA; xanthine dehydrogenase large subunit: xdhB; xanthine dehydrogenase YagT iron-sulfur-binding subunit: paoA.

Guanine ribonucleotide biosynthesis, IMP => GDP,GTP (module M00050, complete in this genome)
1. IMP => Xanthosine 5'-phosphate. IMP + NAD+ + H2O <=> Xanthosine 5'-phosphate + NADH + H+ (R01130, EC 1.1.1.205). Catalysed by IMP dehydrogenase: guaB (A6U84_01250).
2. Xanthosine 5'-phosphate => GMP. ATP + Xanthosine 5'-phosphate + Ammonia <=> AMP + Diphosphate + GMP (R01230, EC 6.3.5.2). Catalysed by GMP synthase (glutamine-hydrolysing): A6U84_11120, guaA (A6U84_13320). Alternatively: ATP + Xanthosine 5'-phosphate + L-Glutamine + H2O <=> AMP + Diphosphate + GMP + L-Glutamate (R01231, EC 6.3.5.2). Catalysed by GMP synthase (glutamine-hydrolysing): A6U84_11120, guaA.
3. GMP <=> GDP. ATP + GMP <=> ADP + GDP (R00332, EC 2.7.4.8). Catalysed by guanylate kinase: gmk (A6U84_03740).
4. GDP <=> GTP. ATP + GDP <=> ADP + GTP (R00330, EC 2.7.4.6). Catalysed by nucleoside-diphosphate kinase: ndk (A6U84_03820).

Adenine ribonucleotide biosynthesis, IMP => ADP,ATP (module M00049, complete in this genome)
1. IMP => N6-(1,2-Dicarboxyethyl)-AMP. GTP + IMP + L-Aspartate <=> GDP + Orthophosphate + N6-(1,2-Dicarboxyethyl)-AMP (R01135, EC 6.3.4.4). Catalysed by adenylosuccinate synthase: A6U84_09950.
2. N6-(1,2-Dicarboxyethyl)-AMP => AMP. N6-(1,2-Dicarboxyethyl)-AMP <=> Fumarate + AMP (R01083, EC 4.3.2.2). Catalysed by adenylosuccinate lyase: purB.
3. AMP <=> ADP. ATP + AMP <=> 2 ADP (R00127, EC 2.7.4.3). Catalysed by adenylate kinase: A6U84_07535.
4. ADP <=> ATP. ATP + NDP <=> ADP + Nucleoside triphosphate (R00331, EC 2.7.4.6). Catalysed by nucleoside-diphosphate kinase: ndk.

Deoxyribonucleotide biosynthesis, ADP/GDP/CDP/UDP => dATP/dGTP/dCTP/dUTP (module M00053, complete in this genome)
1. ADP => dADP. dADP + Thioredoxin disulfide + H2O <=> Thioredoxin + ADP (R02017, EC 1.17.4.1). Catalysed by ribonucleoside-diphosphate reductase alpha chain: A6U84_06650, nrdE (A6U84_12325); ribonucleoside-diphosphate reductase beta chain: nrdF (A6U84_12330).
2. dADP <=> dATP. ATP + dADP <=> ADP + dATP (R01137, EC 2.7.4.6). Catalysed by nucleoside-diphosphate kinase: ndk.
3. New starting compound: GDP => dGDP. dGDP + Thioredoxin disulfide + H2O <=> GDP + Thioredoxin (R02019, EC 1.17.4.1). Catalysed by ribonucleoside-diphosphate reductase alpha chain: A6U84_06650, nrdE; ribonucleoside-diphosphate reductase beta chain: nrdF.
4. dGDP <=> dGTP. ATP + dGDP <=> ADP + dGTP (R01857, EC 2.7.4.6). Catalysed by nucleoside-diphosphate kinase: ndk.
5. New starting compound: CDP => dCDP. dCDP + Thioredoxin disulfide + H2O <=> Thioredoxin + CDP (R02024, EC 1.17.4.1). Catalysed by ribonucleoside-diphosphate reductase alpha chain: A6U84_06650, nrdE; ribonucleoside-diphosphate reductase beta chain: nrdF.
6. dCDP => dCTP. ATP + dCDP <=> ADP + dCTP (R02326, EC 2.7.4.6). Catalysed by nucleoside-diphosphate kinase: ndk.
7. New starting compound: UDP => dUDP. dUDP + Thioredoxin disulfide + H2O <=> Thioredoxin + UDP (R02018, EC 1.17.4.1). Catalysed by ribonucleoside-diphosphate reductase alpha chain: A6U84_06650, nrdE; ribonucleoside-diphosphate reductase beta chain: nrdF.
8. dUDP => dUTP. ATP + dUDP <=> ADP + dUTP (R02331, EC 2.7.4.6). Catalysed by nucleoside-diphosphate kinase: ndk.

Guanine ribonucleotide degradation, GMP => Urate (module M00959, complete in this genome)
1. GMP => Guanosine. GMP + H2O <=> Guanosine + Orthophosphate (R01227, EC 3.1.3.5). Catalysed by 5'/3'-nucleotidase: surE; 5'-nucleotidase / UDP-sugar diphosphatase: A6U84_17530.
2. Guanosine <=> Guanine. Guanosine + Orthophosphate <=> Guanine + alpha-D-Ribose 1-phosphate (R02147, EC 2.4.2.1). Catalysed by purine-nucleoside phosphorylase: A6U84_12610; purine-nucleoside/S-methyl-5'-thioadenosine phosphorylase / adenosine deaminase: pgeF.
3. Guanine => Xanthine. Guanine + H2O <=> Xanthine + Ammonia (R01676, EC 3.5.4.3). Catalysed by guanine deaminase: guaD (A6U84_09330).
4. Xanthine => Urate. Reaction R02103 (A6U84_19805, A6U84_19800, xdhA, xdhB, paoA), as in step 7 of module M00958.

Further reactions
5-Hydroxyisourate => 5-Hydroxy-2-oxo-4-ureido-2,5-dihydro-1H-imidazole-5-carboxylate. 5-Hydroxyisourate + H2O <=> 5-Hydroxy-2-oxo-4-ureido-2,5-dihydro-1H-imidazole-5-carboxylate (R06601, EC 3.5.2.17). Catalysed by 5-hydroxyisourate hydrolase: uraH (A6U84_09370).
(S)-Allantoin <=> Allantoate. (S)-Allantoin + H2O <=> Allantoate (R02425, EC 3.5.2.5). Catalysed by allantoinase: puuE (A6U84_09395).
D-Ribose 5-phosphate => 5-Phospho-alpha-D-ribose 1-diphosphate. ATP + D-Ribose 5-phosphate <=> AMP + 5-Phospho-alpha-D-ribose 1-diphosphate (R01049, EC 2.7.6.1). Catalysed by ribose-phosphate pyrophosphokinase: A6U84_08855.
1-(5'-Phosphoribosyl)-5-amino-4-imidazolecarboxamide <=> 5-Amino-4-imidazolecarboxyamide. 1-(5'-Phosphoribosyl)-5-amino-4-imidazolecarboxamide + Diphosphate <=> 5-Amino-4-imidazolecarboxyamide + 5-Phospho-alpha-D-ribose 1-diphosphate (R04378, EC 2.4.2.7). Catalysed by adenine phosphoribosyltransferase: A6U84_08950.
AMP => Adenine. AMP + H2O <=> Adenine + D-Ribose 5-phosphate (R00182, EC 3.2.2.4). Catalysed by AMP nucleosidase: amn (A6U84_03155).
Adenine => Hypoxanthine. Adenine + H2O <=> Hypoxanthine + Ammonia (R01244, EC 3.5.4.2). Catalysed by adenine deaminase: ade (A6U84_09220), A6U84_20460.
Hypoxanthine => IMP. IMP + Diphosphate <=> Hypoxanthine + 5-Phospho-alpha-D-ribose 1-diphosphate (R01132, EC 2.4.2.8). Catalysed by hypoxanthine phosphoribosyltransferase: hpt (A6U84_16965).
Adenine <=> Deoxyadenosine. Deoxyadenosine + Orthophosphate <=> Adenine + 2-Deoxy-D-ribose 1-phosphate (R02557, EC 2.4.2.1). Catalysed by purine-nucleoside phosphorylase: A6U84_12610.
dAMP <=> dADP. ATP + dAMP <=> ADP + dADP (R01547, EC 2.7.4.3). Catalysed by adenylate kinase: A6U84_07535.
dAMP <=> Deoxyadenosine. dAMP + H2O <=> Deoxyadenosine + Orthophosphate (R02088, EC 3.1.3.5, 3.1.3.89). Catalysed by 5'/3'-nucleotidase: surE; 5'-nucleotidase: A6U84_03500; 5'-nucleotidase / UDP-sugar diphosphatase: A6U84_17530.
Deoxyadenosine => Deoxyinosine. Deoxyadenosine + H2O <=> Deoxyinosine + Ammonia (R02556, EC 3.5.4.4). Catalysed by adenosine deaminase: A6U84_12635.
Deoxyinosine <=> Hypoxanthine. Deoxyinosine + Orthophosphate <=> Hypoxanthine + 2-Deoxy-D-ribose 1-phosphate (R02748, EC 2.4.2.1). Catalysed by purine-nucleoside phosphorylase: A6U84_12610.
AMP <=> Adenine. AMP + Diphosphate <=> Adenine + 5-Phospho-alpha-D-ribose 1-diphosphate (R00190, EC 2.4.2.7). Catalysed by adenine phosphoribosyltransferase: A6U84_08950.
Adenosine <=> Adenine. Adenosine + Orthophosphate <=> Adenine + alpha-D-Ribose 1-phosphate (R01561, EC 2.4.2.1). Catalysed by purine-nucleoside phosphorylase: A6U84_12610; purine-nucleoside/S-methyl-5'-thioadenosine phosphorylase / adenosine deaminase: pgeF.
Xanthine => Xanthosine 5'-phosphate. Xanthosine 5'-phosphate + Diphosphate <=> Xanthine + 5-Phospho-alpha-D-ribose 1-diphosphate (R02142, EC 2.4.2.22, 2.4.2.8). Catalysed by hypoxanthine phosphoribosyltransferase: hpt; xanthine phosphoribosyltransferase: gpt (A6U84_06640).
Xanthosine 5'-phosphate => Xanthosine. Xanthosine 5'-phosphate + H2O <=> Xanthosine + Orthophosphate (R02719, EC 3.1.3.5). Catalysed by 5'/3'-nucleotidase: surE; 5'-nucleotidase / UDP-sugar diphosphatase: A6U84_17530.
Xanthosine <=> Xanthine. Xanthosine + Orthophosphate <=> Xanthine + alpha-D-Ribose 1-phosphate (R02297, EC 2.4.2.1). Catalysed by purine-nucleoside phosphorylase: A6U84_12610.
(S)-Allantoin <=> (R)(-)-Allantoin (R03925, EC 5.1.99.3). Catalysed by allantoin racemase: A6U84_14320, A6U84_21930.
(S)-Ureidoglycine => (S)-Ureidoglycolate. (S)-Ureidoglycine + H2O <=> (S)-Ureidoglycolate + Ammonia (R05554, EC 3.5.3.26). Catalysed by (S)-ureidoglycine aminohydrolase: A6U84_14985.
(S)-Ureidoglycolate <=> Urea + Glyoxylate. (S)-Ureidoglycolate <=> Glyoxylate + Urea (R00776, EC 4.3.2.3). Catalysed by ureidoglycolate lyase: A6U84_09375.
Urea => HCO3- + Ammonia. Urea + 2 H2O <=> HCO3- + 2 Ammonia (R13420, EC 3.5.1.5). Catalysed by urease subunit alpha: ureC (A6U84_09720); urease subunit beta: A6U84_09740; urease subunit gamma: A6U84_09750.
ATP => AMP. ATP + H2O <=> AMP + Diphosphate (R00087, EC 3.6.1.9). Catalysed by nucleoside triphosphate diphosphatase: mazG (A6U84_05245).
ATP => 3',5'-Cyclic AMP. ATP <=> 3',5'-Cyclic AMP + Diphosphate (R00089, EC 4.6.1.1). Catalysed by adenylate cyclase: A6U84_03955, A6U84_10740, A6U84_18700.
3',5'-Cyclic AMP => AMP. 3',5'-Cyclic AMP + H2O <=> AMP (R00191, EC 3.1.4.53). Catalysed by 3',5'-cyclic-AMP phosphodiesterase: A6U84_00350.
Guanine => GMP. GMP + Diphosphate <=> Guanine + 5-Phospho-alpha-D-ribose 1-diphosphate (R01229, EC 2.4.2.22, 2.4.2.8). Catalysed by hypoxanthine phosphoribosyltransferase: hpt; xanthine phosphoribosyltransferase: gpt.
dGTP => dGMP. dGTP + H2O <=> dGMP + Diphosphate (R01855, EC 3.6.1.-). Catalysed by XTP/dITP diphosphohydrolase: rdgB (A6U84_00015).
dGMP <=> Deoxyguanosine. dGMP + H2O <=> Deoxyguanosine + Orthophosphate (R01968, EC 3.1.3.5, 3.1.3.89). Catalysed by 5'/3'-nucleotidase: surE; 5'-nucleotidase: A6U84_03500; 5'-nucleotidase / UDP-sugar diphosphatase: A6U84_17530.
dGMP <=> dGDP. ATP + dGMP <=> ADP + dGDP (R02090, EC 2.7.4.8). Catalysed by guanylate kinase: gmk.
N6-Succino-2-amino-2'-deoxyadenylate => dZMP. N6-Succino-2-amino-2'-deoxyadenylate <=> dZMP + Fumarate (R12851, EC 4.3.2.2). Catalysed by adenylosuccinate lyase: purB.
dZMP => dZDP. dZMP + ATP <=> dZDP + ADP (R12852, EC 2.7.4.8). Catalysed by guanylate kinase: gmk.
dZDP => dZTP. dZDP + ATP <=> dZTP + ADP (R12853, EC 2.7.4.6). Catalysed by nucleoside-diphosphate kinase: ndk.
Deoxyguanosine <=> Guanine. Deoxyguanosine + Orthophosphate <=> Guanine + 2-Deoxy-D-ribose 1-phosphate (R01969, EC 2.4.2.1). Catalysed by purine-nucleoside phosphorylase: A6U84_12610.
dGTP => Deoxyguanosine. dGTP + H2O <=> Deoxyguanosine + Triphosphate (R01856, EC 3.1.5.1). Catalysed by dGTPase: A6U84_06560.
GTP => GMP. GTP + H2O <=> GMP + Diphosphate (R00426, EC 3.6.1.9). Catalysed by nucleoside triphosphate diphosphatase: mazG.
GTP => Guanosine 3'-diphosphate 5'-triphosphate. ATP + GTP <=> AMP + Guanosine 3'-diphosphate 5'-triphosphate (R00429, EC 2.7.6.5). Catalysed by GTP diphosphokinase / guanosine-3',5'-bis(diphosphate) 3'-diphosphatase: A6U84_03390.
Guanosine 3'-diphosphate 5'-triphosphate <=> Guanosine 3',5'-bis(diphosphate). Guanosine 3'-diphosphate 5'-triphosphate + H2O <=> Guanosine 3',5'-bis(diphosphate) + Orthophosphate (R03409, EC 3.6.1.11, 3.6.1.40). Catalysed by exopolyphosphatase / guanosine-5'-triphosphate,3'-diphosphate pyrophosphatase: A6U84_01230, ppx (A6U84_03930).
Guanosine 3',5'-bis(diphosphate) <=> GDP. Guanosine 3',5'-bis(diphosphate) + H2O <=> GDP + Diphosphate (R00336, EC 3.1.7.2). Catalysed by GTP diphosphokinase / guanosine-3',5'-bis(diphosphate) 3'-diphosphatase: A6U84_03390.
GTP => 3',5'-Cyclic GMP. GTP <=> 3',5'-Cyclic GMP + Diphosphate (R00434, EC 4.6.1.1). Catalysed by adenylate cyclase: A6U84_03955, A6U84_10740, A6U84_18700.
IDP <=> ITP. ATP + IDP <=> ADP + ITP (R00722, EC 2.7.4.6). Catalysed by nucleoside-diphosphate kinase: ndk.
ITP => IMP. ITP + H2O <=> IMP + Diphosphate (R00720, EC 3.6.1.66). Catalysed by XTP/dITP diphosphohydrolase: rdgB; nucleoside triphosphate diphosphatase: mazG.
alpha-D-Ribose 1-phosphate <=> D-Ribose 5-phosphate (R01057, EC 5.4.2.2, 5.4.2.7). Catalysed by phosphoglucomutase: A6U84_19065; phosphopentomutase: A6U84_12640.
XTP => Xanthosine 5'-phosphate. XTP + H2O <=> Xanthosine 5'-phosphate + Diphosphate (R02720, EC 3.6.1.66). Catalysed by XTP/dITP diphosphohydrolase: rdgB.
dIDP <=> dITP. ATP + dIDP <=> ADP + dITP (R03530, EC 2.7.4.6). Catalysed by nucleoside-diphosphate kinase: ndk.
dITP => 2'-Deoxyinosine 5'-phosphate. dITP + H2O <=> 2'-Deoxyinosine 5'-phosphate + Diphosphate (R03531, EC 3.6.1.66). Catalysed by XTP/dITP diphosphohydrolase: rdgB.
2',3'-Cyclic AMP => 3'-AMP. 2',3'-Cyclic AMP + H2O <=> 3'-AMP (R03537, EC 3.1.4.16). Catalysed by 2',3'-cyclic-nucleotide 2'-phosphodiesterase / 3'-nucleotidase: A6U84_04215; 2',3'-cyclic-nucleotide 2'-phosphodiesterase: A6U84_17315.
3'-AMP => Adenosine. 3'-AMP + H2O <=> Adenosine + Orthophosphate (R01562, EC 3.1.3.6). Catalysed by 2',3'-cyclic-nucleotide 2'-phosphodiesterase / 3'-nucleotidase: A6U84_04215; 5'/3'-nucleotidase: surE.
2',3'-Cyclic GMP => Guanosine 3'-phosphate. 2',3'-Cyclic GMP + H2O <=> Guanosine 3'-phosphate (R05135, EC 3.1.4.16). Catalysed by 2',3'-cyclic-nucleotide 2'-phosphodiesterase / 3'-nucleotidase: A6U84_04215; 2',3'-cyclic-nucleotide 2'-phosphodiesterase: A6U84_17315.
Guanosine 3'-phosphate => Guanosine. Guanosine 3'-phosphate + H2O <=> Guanosine + Orthophosphate (R02148, EC 3.1.3.6). Catalysed by 2',3'-cyclic-nucleotide 2'-phosphodiesterase / 3'-nucleotidase: A6U84_04215; 5'/3'-nucleotidase: surE.
Sulfate => Adenylyl sulfate. ATP + Sulfate <=> Diphosphate + Adenylyl sulfate (R00529, EC 2.7.7.4). Catalysed by sulfate adenylyltransferase subunit 1: cysN (A6U84_02195); sulfate adenylyltransferase subunit 2: cysD (A6U84_02200).

Modules complete in this genome
De novo purine biosynthesis, PRPP + glutamine => IMP (M00048)
Adenine ribonucleotide biosynthesis, IMP => ADP,ATP (M00049)
Guanine ribonucleotide biosynthesis, IMP => GDP,GTP (M00050)
Deoxyribonucleotide biosynthesis, ADP/GDP/CDP/UDP => dATP/dGTP/dCTP/dUTP (M00053)
PRPP biosynthesis, ribose-5P => PRPP (M00005)
Guanine ribonucleotide degradation, GMP => Urate (M00959)
Adenine ribonucleotide degradation, AMP => Urate (M00958)
